One subsystem of AGORA2 Escherichia coli KTE10, a genome-scale metabolic model of Escherichia coli KTE10, version 2.01: 10 reactions and 6 genes.

1. N-Acetyl-D-galactosaminyl-(N-acetylneuraminyl)-D-galactosyl-D-glucosylceramide Hydrolase
   N-Acetyl-D-galactosaminyl-1,4-beta-N-acetylneuraminyl-2,3-alpha-D- galactosyl-1,4-beta-D-glucosylceramide + Water ⇌ N-acetylneuraminate + GA2  (cytosol)
   Genes: WP_000871504.1

2. (N-Acetylneuraminyl)-D-galactosyl-D-glucosylceramide hydrolase
   beta-D-Galactosyl-1,4-beta-D-glucosylceramide + N-acetylneuraminate ⇌ alpha-N-acetylneuraminosyl-(2->3)-beta-D-galactosyl-(1->4)-beta-D-glucosylceramide(1-) + Water  (cytosol)
   Genes: WP_000871504.1

3. beta-D-Galactosyl-1,4-beta-D-glucosylceramide galactohydrolase
   beta-D-Galactosyl-1,4-beta-D-glucosylceramide + Water ⇌ D-Galactose + D-glucosyl-N-acylsphingosine  (cytosol)
   Genes: WCM_RS12545

4. beta-D-Galactosyl-1,4-beta-D-glucosylceramide galactohydrolase
   beta-D-Galactosyl-1,4-beta-D-glucosylceramide + Water ⇌ beta D-Galactose + D-glucosyl-N-acylsphingosine  (cytosol)
   Genes: WCM_RS12545

5. Sialidase, Cytosol (Neu2)
   N-acetylneuraminosyl-D-galactosyl-N-acetyl-D-galactosaminyl-(N-acetylneuraminosyl)-D-galactosyl-D-glucosylceramide dianion + Water → N-acetylneuraminate + ganglioside GM1  (cytosol)
   Genes: WP_000871504.1

6. Serine C-Palmitoyltransferase, EC 2.3.1.50
   proton + Palmitoyl-CoA (n-C16:0CoA) + L-serine → (2S)-1-hydroxy-3-oxooctadecan-2-aminium + Carbon dioxide + Coenzyme A  (cytosol)
   Genes: WP_001514760.1

7. S-Adenosyl-L-Methionine:Methylethanolamine Phosphate N-Methyltransferase, EC 2.1.1.103
   N-methylethanolaminium phosphate(1-) + S-Adenosyl-L-methionine ⇌ Phosphodimethylethanolamine + S-Adenosyl-L-homocysteine + 2 proton  (cytosol)
   Genes: WP_000139039.1

8. S-Adenosyl-L-Methionine:Phosphodimethylethanolamine N-Methyltransferase, EC 2.1.1.103
   Phosphodimethylethanolamine + S-Adenosyl-L-methionine ⇌ S-Adenosyl-L-homocysteine + choline phosphate(1-)  (cytosol)
   Genes: WP_000139039.1

9. Sphingomyelin Phosphodiesterase, EC 3.1.4.12
   Water + sphingomyelin betaine → choline phosphate(1-) + N-acylsphingosine + proton  (cytosol)
   Genes: WCM_RS14970

10. Sphingomyelin Synthase (Homo Sapiens)
   N-acylsphingosine + Phosphatidylcholine → diglyceride + sphingomyelin betaine  (cytosol)
   Genes: WP_000461657.1

Genes: WP_000871504.1, WCM_RS12545, WCM_RS14970, WP_001514760.1, WP_000461657.1, WP_000139039.1

Subsystem: Sphingolipid metabolism